Organism: Bos taurus
Category: Metabolic

## Reactions
1. NADH + Dihydroxyacetone phosphate + Hydrogen Ion => NAD + Glycerol 3-phosphate; enzyme: Glycerol-3-phosphate dehydrogenase [NAD(+)], cytoplasmic (GPD1)
2. Oleoyl-CoA + Glycerol 3-phosphate => Coenzyme A + LPA(18:1(9Z)/0:0); enzyme: Dihydroxyacetone phosphate acyltransferase (GNPAT)
3. Transport: LPA(18:1(9Z)/0:0) [Mitochondrial Outer Membrane] => LPA(18:1(9Z)/0:0) [Endoplasmic Reticulum Membrane]
4. Eicosanoyl-CoA + LPA(18:1(9Z)/0:0) => Coenzyme A + PA(18:1(9Z)/20:0); enzyme: 1-acyl-sn-glycerol-3-phosphate acyltransferase alpha (AGPAT1)
5. Water + PA(18:1(9Z)/20:0) => DG(18:1(9Z)/20:0/0:0) + Phosphate; enzyme: Lipin 1 (LPIN1)
6. Docosahexaenoyl-CoA + DG(18:1(9Z)/20:0/0:0) => Coenzyme A + TG(18:1(9Z)/20:0/22:6(4Z,7Z,10Z,13Z,16Z,19Z)); enzyme: Diacylglycerol O-acyltransferase 1 (DGAT1)

## Linked pathways
Glycolysis via Dihydroxyacetone phosphate

## Proteins
Glycerol-3-phosphate dehydrogenase [NAD(+)], cytoplasmic (GPD1, Q5EA88); Dihydroxyacetone phosphate acyltransferase (GNPAT, A4IF87); Lipin 1 (LPIN1, E1BPE8); Diacylglycerol O-acyltransferase 1 (DGAT1, Q8MK44); 1-acyl-sn-glycerol-3-phosphate acyltransferase alpha (AGPAT1, Q95JH2)

## Metabolites
Coenzyme A; DG(18:1(9Z)/20:0/0:0); Dihydroxyacetone phosphate; Docosahexaenoyl-CoA; Eicosanoyl-CoA; Glycerol 3-phosphate; Hydrogen Ion; LPA(18:1(9Z)/0:0); NAD; NADH; Oleoyl-CoA; PA(18:1(9Z)/20:0); Phosphate; TG(18:1(9Z)/20:0/22:6(4Z,7Z,10Z,13Z,16Z,19Z)); Water

## Summary
A triglyceride (TG, triacylglycerol, TAG, or triacylglyceride) is an ester derived from glycerol and three fatty acids. Triglycerides are the main constituents of body fat in humans and other animals, as well as vegetable fat. They are also present in the blood to enable the bidirectional transference of adipose fat and blood glucose from the liver, and are a major component of human skin oils (Wikipedia). De novo biosynthesis of triglycerides is also known as the phosphatidic acid pathway, and it is mainly associated with the liver and adipose tissue. All membrane-localized enzymes are coloured dark green in the image. First, dihydroxyacetone phosphate (or glycerone phosphate) from glycolysis is used by the cytosolic enzyme glycerol-3-phosphate dehydrogenase [NAD(+)] to synthesize sn-glycerol 3-phosphate. Second, the mitochondrial outer membrane enzyme glycerol-3-phosphate acyltransferase esterifies an acyl-group to the sn-1 position of sn-glycerol 3-phosphate to form 1-acyl-sn-glycerol 3-phosphate (lysophosphatidic acid or LPA). The next three steps are localized to the endoplasmic reticulum membrane. The enzyme 1-acyl-sn-glycerol-3-phosphate acyltransferase converts LPA into phosphatidic acid (1,2-diacyl-sn-glycerol 3-phosphate) by esterifying an acyl-group to the sn-2 position of the glycerol backbone. Next, magnesium-dependent phosphatidate phosphatase catalyzes the conversion of phosphatidic acid into diacylglycerol. Last, the enzyme diacylglycerol O-acyltransferase synthesizes triacylglycerol from diacylglycerol and a fatty acyl-CoA.

Pathway: De Novo Triacylglycerol Biosynthesis TG(18:1(9Z)/20:0/22:6(4Z,7Z,10Z,13Z,16Z,19Z)) (SMP0075241, PW076257)